Propanoate metabolism in an organism or community that the file does not name
Subsystem of Genome-scale metabolic model for hepatocytes, iHepatocytes2322 (RyanYip-Kat/scCompass), a genome-scale metabolic model of an organism or community that the file does not name. It holds 17 reactions.

1. HMR_0153, EC 6.2.1.17, 6.2.1.1, 3.1.2.2
   AMP + PPi + propanoyl-CoA ⇌ ATP + CoA + propanoate  (cytosol)

2. HMR_4459, EC 6.2.1.1, 6.2.1.17
   ATP + propanoate ⇌ PPi + propinol adenylate  (cytosol)

3. HMR_4331, EC 6.2.1.17, 6.2.1.1
   AMP + propanoyl-CoA ⇌ CoA + propinol adenylate  (cytosol)

4. HMR_3800, EC 1.2.7.2
   2-oxobutyrate + CoA + NAD+ → CO2 + H+ + NADH + propanoyl-CoA  (mitochondrion)

5. HMR_3212, EC 1.3.99.3
   FAD + propanoyl-CoA ⇌ acrylyl-CoA + FADH2  (mitochondrion)

6. HMR_3797, EC 6.2.1.17
   AMP + PPi + propanoyl-CoA ⇌ ATP + CoA + propanoate  (mitochondrion)

7. HMR_4460, EC 6.2.1.1, 6.2.1.17
   ATP + propanoate ⇌ PPi + propinol adenylate  (mitochondrion)

8. HMR_4105, EC 4.1.1.9
   malonyl-CoA → acetyl-CoA + CO2  (cytosol)

9. HMR_4106, EC 4.1.1.9
   malonyl-CoA → acetyl-CoA + CO2  (mitochondrion)

10. HMR_4107, EC 4.1.1.9
   malonyl-CoA → acetyl-CoA + CO2  (compartment p)

11. HMR_4464, EC 4.1.1.4
   acetoacetate → acetone + CO2  (mitochondrion)

12. HMR_4741, EC 3.1.2.4
   3-hydroxypropionyl-CoA + H2O → CoA + hydracrylate  (mitochondrion)

13. HMR_4497, EC 1.1.1.59
   hydracrylate + NAD+ → 3-oxopropanoate + H+ + NADH  (mitochondrion)

14. HMR_4282, EC 1.2.1.18, 1.2.1.27
   3-oxopropanoate + CoA + NAD+ → acetyl-CoA + CO2 + H+ + NADH  (mitochondrion)

15. HMR_8078
   H2O + OAA + propanoyl-CoA → 2-methylcitrate + CoA  (cytosol)

16. 3-Oxopropionyl Coenzyme A:NAD+ Oxidoreductase
   H+ + malonyl-CoA + NADPH ⇌ H2O + NADP+ + 3-oxopropionyl-CoA  (mitochondrion)

17. HMR 9804, EC 1.1.1.-
   3-hydroxypropionyl-CoA + NADP+ ⇌ H+ + NADPH + 3-oxopropionyl-CoA  (mitochondrion)